1170318.3 (emmamglass/ProbioticsAndWomensHealth): Arginine and proline metabolism
Organism: Cutibacterium avidum 44067
25 reactions and 28 genes.
The model file names no subsystems; reactions are grouped by the subsystem or pathway that their identifiers have in BiGG, VMH, KEGG or MetaCyc, so a group may be only a fragment of its pathway.
The model names genes by KEGG entries, such as lagg:B0E33_10030. These are probably homologs, not this organism's own genes.

1. 4-Guanidinobutanamide amidohydrolase (rxn38142_c), EC 3.5.1.4
   4-Guanidinobutanamide + H2O => 4-Guanidinobutanoate + NH3  (cytosol)
   Genes: lagg:B0E33_10030 or bsed:DN745_04490

2. 2-N-acetyl-L-ornithine:2-oxoglutarate 5-aminotransferase (rxn30089_c), EC 2.6.1.11
   N-Acetylornithine + 2-Oxoglutarate <=> L-Glutamate + 2-Acetamido-5-oxopentanoate  (cytosol)
   Genes: pra:PALO_04335

3. Amino-Acid N-Acetyltransferase (rxn33610_c), EC 2.3.1.1
   Acetyl-CoA + L-Glutamate => CoA + N-Acetyl-L-glutamate + H+  (cytosol)
   Genes: bss:BSUW23_10200 or pos:DT070_16340 or pra:PALO_04325 or leif:HF024_17680

4. 2-N-acetyl-L-ornithine:L-glutamate N-acetyltransferase (rxn38121_c), EC 2.3.1.35
   L-Glutamate + N-Acetylornithine <=> Ornithine + N-Acetyl-L-glutamate  (cytosol)
   Genes: pra:PALO_04325

5. Ornithine Decarboxylase (rxn31977_c), EC 4.1.1.17
   Ornithine + H+ => Putrescine + CO2  (cytosol)
   Genes: nsh:GXM_10276

6. Acetyl-Coa:Putrescine N-Acetyltransferase (rxn00855_c), EC 2.3.1.57
   Acetyl-CoA + Putrescine => N-Acetylputrescine + CoA + H+  (cytosol)
   Genes: vhl:BME96_02575 or vfu:vfu_B01251

7. N-Acetylputrescine:oxygen (rxn31997_c), EC 1.4.3.4
   H2O + O2 + N-Acetylputrescine => N4-Acetylaminobutanal + NH3 + H2O2  (cytosol)
   Genes: pra:PALO_09275

8. L-Ornithine Ammonia-Lyase (Cyclizing; L-Proline-Forming) (rxn00471_c), EC 4.3.1.12
   Ornithine => L-Proline + NH3  (cytosol)
   Genes: amd:AMED_4796 or car:cauri_1343

9. Proline Racemase (rxn00933_c), EC 5.1.1.4
   L-Proline => D-Proline  (cytosol)
   Genes: hdi:HDIA_0807

10. 5-Aminopentanoate:lipoate oxidoreductase (cyclizing) (rxn15368_c), EC 1.21.4.1
   (R)-Lipoic acid + 5-Aminopentanoate <=> Dihydrolipoate + D-Proline  (cytosol)
   Genes: pad:TIIST44_04200

11. 1-pyrroline-5-carboxylate reductase (rxn38909_c), EC 1.5.1.2
   NADP + L-Proline <=> 1-Pyrroline-5-carboxylate + NADPH + 2 H+  (cytosol)
   Genes: pra:PALO_08970 or acij:JS278_00711

12. 1-pyrroline-5-carboxylate reductase (rxn38910_c), EC 1.5.1.2
   NAD + L-Proline <=> NADH + 2 H+ + 1-Pyrroline-5-carboxylate  (cytosol)
   Genes: pra:PALO_08970 or acij:JS278_00711

13. Carbamoyl-phosphate:L-ornithine carbamoyltransferase (rxn28051_c), EC 2.1.3.3
   Ornithine + Carbamoylphosphate => Phosphate + H+ + Citrulline  (cytosol)
   Genes: pra:PALO_00455

14. ACETYLGLUTKIN-RXN (rxn30332_c), EC 2.7.2.8
   ATP + N-Acetyl-L-glutamate <=> ADP + n-acetylglutamyl-phosphate  (cytosol)
   Genes: pra:PALO_04330

15. N-Acetyl-G-Glutamyl-Phosphate Reductase, Irreversible, Mitochondrial (rxn30339_c), EC 1.2.1.38
   n-acetylglutamyl-phosphate + NADPH + H+ <=> 2-Acetamido-5-oxopentanoate + NADP + Phosphate  (cytosol)
   Genes: pra:PALO_04320

16. ATP-L-glutamate 5-phosphotransferase (rxn38123_c), EC 2.7.2.11
   ATP + L-Glutamate <=> L-Glutamyl 5-phosphate + ADP  (cytosol)
   Genes: pra:PALO_06730

17. Glutamate-5-Semialdehyde Dehydrogenase, Glyoxysome (rxn34567_c), EC 1.2.1.41
   NADPH + H+ + L-Glutamyl 5-phosphate => NADP + Phosphate + L-Glutamate5-semialdehyde  (cytosol)
   Genes: pra:PALO_06725

18. L-Glutamate 5-semialdehyde:NAD+ oxidoreductase (rxn33820_c), EC 1.2.1.88, 1.5.1.12
   L-Glutamate5-semialdehyde + H2O + NAD <=> NADH + L-Glutamate + 2 H+  (cytosol)
   Genes: rcp:RCAP_rcc02647

19. Urea-1-carboxylate amidohydrolase (rxn00002_c), EC 3.5.1.54
   Allophanate + H2O + 3 H+ => 2 CO2 + 2 NH3  (cytosol)
   Genes: acb:A1S_1269

20. ARGININE-DEIMINASE-RXN (rxn33448_c), EC 3.5.3.6
   H2O + L-Arginine => Citrulline + NH3  (cytosol)
   Genes: pra:PALO_02395 or pra:PALO_07830

21. HPROa (rxn30397_c), EC 1.5.1.2
   trans-4-Hydroxy-L-proline + NAD <=> 3-Hydroxy-L-1-pyrroline-5-carboxylate + NADH + 2 H+  (cytosol)
   Genes: pra:PALO_08970 or acij:JS278_00711

22. L-hydroxyproline dehydrogenase (NADP) (rxn30398_c), EC 1.5.1.2
   NADP + trans-4-Hydroxy-L-proline <=> NADPH + 2 H+ + 3-Hydroxy-L-1-pyrroline-5-carboxylate  (cytosol)
   Genes: pra:PALO_08970 or acij:JS278_00711

23. L-erythro-4-Hydroxyglutamate:NAD+ oxidoreductase (rxn03424_c), EC 1.5.1.12, 1.5.99.8
   4-Hydroxy-L-glutamate + NADH + 2 H+ <=> L-4-Hydroxyglutamatesemialdehyde + H2O + NAD  (cytosol)
   Genes: rcp:RCAP_rcc02647

24. rxn05124 (rxn05124_c), EC 1.4.3.-, 1.4.3.M3
   gamma-L-Glutamylputrescine + H2O + O2 => gamma-glutamyl-gamma-butyraldehyde + NH3 + H2O2  (cytosol)
   Genes: bac:BamMC406_5161

25. Creatinine iminohydrolase (rxn02090_c), EC 3.5.4.1, 3.5.4.21
   Creatinine + H2O + H+ <=> N-Methylhydantoin + NH3  (cytosol)
   Genes: sfa:Sfla_2548

Genes: hdi:HDIA_0807, bss:BSUW23_10200, pos:DT070_16340, pra:PALO_04325, leif:HF024_17680, lagg:B0E33_10030, bsed:DN745_04490, pra:PALO_04320, pra:PALO_04335, acb:A1S_1269, nsh:GXM_10276, pra:PALO_02395, pra:PALO_07830, amd:AMED_4796, car:cauri_1343, pra:PALO_06730, vhl:BME96_02575, vfu:vfu_B01251, pra:PALO_08970, acij:JS278_00711, pra:PALO_04330, pra:PALO_00455, rcp:RCAP_rcc02647, pad:TIIST44_04200, pra:PALO_09275, bac:BamMC406_5161, sfa:Sfla_2548, pra:PALO_06725